C5-Branched dibasic acid metabolism in Sulfolobus islandicus (strain L.D.8.5 / Lassen #2)
Subsystem of Path2Models BMID000000140850, a genome-scale metabolic model of Sulfolobus islandicus (strain L.D.8.5 / Lassen #2). It holds 6 reactions and 10 genes.
The model assigns no subsystems; reactions are grouped by the KEGG pathway of their KEGG reaction, so a group may be only a fragment of its pathway. Arrows are two-way because the pipeline did not curate directions.

1. R03898 (MNXR15483_i), EC 4.2.1.35
   H2O + citraconate(2-) <=> D-erythro-3-methylmalate(2-)  (intracellular)
   Genes: LD85_0264 or LD85_0265

2. (2R,3S)-3-methylmalate:NAD+ oxidoreductase (MNXR14719_i), EC 1.1.1.85, 1.1.1.n5
   NADH(2-) + CO(2) + 2-oxobutanoate <=> D-erythro-3-methylmalate(2-) + NAD(+)  (intracellular)
   Genes: LD85_1622

3. (R)-2-Methylmalate hydro-lyase (MNXR7636_i), EC 4.2.1.35
   H2O + citraconate(2-) <=> D-citramalate(2-)  (intracellular)
   Genes: LD85_0264 or LD85_0265

4. pyruvate:pyruvate acetaldehydetransferase (decarboxylating) (MNXR392_i), EC 2.2.1.6, 4.1.3.18
   H(+) + 2 pyruvate <=> CO(2) + 2-acetyllactate  (intracellular)
   Genes: LD85_0417 or LD85_1761 or LD85_2417 or MetaCyc_GHS5_1751_MONOMER

5. Itaconate:CoA ligase (ADP-forming) (MNXR3139_i), EC 6.2.1.5
   CoA + itaconate(2-) + ATP <=> itaconyl-CoA(5-) + ADP + phosphate  (intracellular)
   Genes: LD85_0280 or LD85_0281

6. (2S)-2-hydroxy-2-methylbutanedioate pyruvate-lyase (acetate-forming) (MNXR5769_i), EC 4.1.3.22
   pyruvate + acetate <=> L-citramalate(2-)  (intracellular)
   Genes: MetaCyc_GHS5_205_MONOMER

Genes: LD85_0264, LD85_0265, LD85_1622, LD85_0417, LD85_1761, LD85_2417, MetaCyc_GHS5_1751_MONOMER, LD85_0280, LD85_0281, MetaCyc_GHS5_205_MONOMER